Cardiolipin Biosynthesis CL(18:1(9Z)/22:5(4Z,7Z,10Z,13Z,16Z)/16:1(9Z)/18:2(9Z,12Z)) (PW217637)

Organism: Homo sapiens
Category: Metabolic

Summary
Cardiolipin (CL) is an important component of the inner mitochondrial membrane where it constitutes about 20% of the total lipid composition. It is essential for the optimal function of numerous enzymes that are involved in mitochondrial energy metabolism (Wikipedia). Cardiolipin biosynthesis occurs mainly in the mitochondria, but there also exists an alternative synthesis route for CDP-diacylglycerol that takes place in the endoplasmic reticulum. This second route may supplement this pathway. All membrane-localized enzymes are coloured dark green in the image. First, dihydroxyacetone phosphate (or glycerone phosphate) from glycolysis is used by the cytosolic enzyme glycerol-3-phosphate dehydrogenase [NAD(+)] to synthesize sn-glycerol 3-phosphate. Second, the mitochondrial outer membrane enzyme glycerol-3-phosphate acyltransferase esterifies an acyl-group to the sn-1 position of sn-glycerol 3-phosphate to form 1-acyl-sn-glycerol 3-phosphate (lysophosphatidic acid or LPA). Third, the enzyme 1-acyl-sn-glycerol-3-phosphate acyltransferase converts LPA into phosphatidic acid (PA or 1,2-diacyl-sn-glycerol 3-phosphate) by esterifying an acyl-group to the sn-2 position of the glycerol backbone. PA is then transferred to the inner mitochondrial membrane to continue cardiolipin synthesis. Fourth, magnesium-dependent phosphatidate cytidylyltransferase catalyzes the conversion of PA into CDP-diacylglycerol. Fifth, CDP-diacylglycerol--glycerol-3-phosphate 3-phosphatidyltransferase synthesizes phosphatidylglycerophosphate (PGP). Sixth, phosphatidylglycerophosphatase and protein-tyrosine phosphatase dephosphorylates PGP to form phosphatidylglycerol (PG). Last, cardiolipin synthase catalyzes the synthesis of cardiolipin by transferring a phosphatidyl group from a second CDP-diacylglycerol to PG. It requires a divalent metal cation cofactor.

Reactions among these elements
1. Dihydroxyacetone phosphate + NADH => Glycerol 3-phosphate + NAD; catalysed by Glycerol-3-phosphate dehydrogenase [NAD(+)], cytoplasmic (GPD1)
2. Oleoyl-CoA + Glycerol 3-phosphate => Coenzyme A + LysoPA(18:1(9Z)/0:0); catalysed by Glycerol-3-phosphate acyltransferase (GPAM), glycerol-3-phosphate acyltransferase
3. LysoPA(18:1(9Z)/0:0) + Osbondoyl-CoA => PA(18:1(9Z)/22:5(4Z,7Z,10Z,13Z,16Z)) + Coenzyme A; catalysed by 1-Acyl-sn-glycerol-3-phosphate acyltransferase epsilon (AGPAT5)
4. Cytidine triphosphate + PA(18:1(9Z)/22:5(4Z,7Z,10Z,13Z,16Z)) => Pyrophosphate + CDP-DG(18:1(9Z)/22:5(4Z,7Z,10Z,13Z,16Z)); catalysed by Phosphatidate cytidylyltransferase 2 (CDS2)
5. CDP-DG(18:1(9Z)/22:5(4Z,7Z,10Z,13Z,16Z)) + Glycerol 3-phosphate => PGP(18:1(9Z)/22:5(4Z,7Z,10Z,13Z,16Z)) + Cytidine monophosphate; catalysed by CDP-diacylglycerol--glycerol-3-phosphate 3-phosphatidyltransferase, mitochondrial (PGS1)

Proteins
Glycerol-3-phosphate dehydrogenase [NAD(+)], cytoplasmic (GPD1, P21695); 1-Acyl-sn-glycerol-3-phosphate acyltransferase epsilon (AGPAT5, Q9NUQ2); Phosphatidate cytidylyltransferase 2 (CDS2, O95674); CDP-diacylglycerol--glycerol-3-phosphate 3-phosphatidyltransferase, mitochondrial (PGS1, Q32NB8); Phosphatidylglycerophosphatase and protein-tyrosine phosphatase 1 (PTPMT1, Q8WUK0); Cardiolipin synthase (CRLS1, Q9UJA2); Glycerol-3-phosphate acyltransferase

Genes in the diagram
GPAM

Metabolites
CDP-DG(16:1(9Z)/18:2(9Z,12Z)); CDP-DG(18:1(9Z)/22:5(4Z,7Z,10Z,13Z,16Z)); Coenzyme A; Cytidine monophosphate; Cytidine triphosphate; Dihydroxyacetone phosphate; Glycerol 3-phosphate; Hydrogen Ion; LysoPA(18:1(9Z)/0:0); NAD; NADH; Oleoyl-CoA; Osbondoyl-CoA; PA(18:1(9Z)/22:5(4Z,7Z,10Z,13Z,16Z)); PG(16:0/16:0); PGP(18:1(9Z)/22:5(4Z,7Z,10Z,13Z,16Z)); Phosphate; Pyrophosphate; Water

References
PMID 16678169, PMID 21173190, PMID 22409430, PMID 16460752